pyruvate decarboxylation to acetyl CoA in Brevundimonas naejangsanensis
Subsystem of Brevundimonas-naejangsanensis (paromita98/RECONSTRUCTION-OF-GENOME-SCALE-METABOLIC-MODEL), a genome-scale metabolic model of Brevundimonas naejangsanensis. It holds 11 reactions and 11 genes.

reaction | equation | compartment | EC | gene rule | PMID
pyruvate:NAD+ 2-oxidoreductase (CoA-acetylating) | Pyruvate + NAD + CoA → CO2 + NADH + Acetyl-CoA | cytosol | 1.8.1.4, 1.6.4.3 | NZ_CP032707_1_1406975_1405965 or NZ_CP032707_1_1403805_1402423 or NZ_CP032707_1_1405570_1404308 or NZ_CP032707_1_2652733_2651330 or NZ_CP032707_1_834481_833090 | -
acetyl-CoA:enzyme N6-(dihydrolipoyl)lysine S-acetyltransferase | Acetyl-CoA + Dihydrolipoamide ⇌ CoA + S-Acetyldihydrolipoamide | cytosol | 2.3.1.12 | NZ_CP032707_1_1405570_1404308 | -
2-(alpha-Hydroxyethyl)thiamine diphosphate:lipoamide | 2-Hydroxyethyl-ThPP + Lipoamide ⇌ TPP + S-Acetyldihydrolipoamide | cytosol | 1.2.4.1 | NZ_CP032707_1_1406975_1405965 | -
pyruvate:thiamin diphosphate acetaldehydetransferase (decarboxylating) | H+ + Pyruvate + TPP → CO2 + 2-Hydroxyethyl-ThPP | cytosol | 2.2.1.6, 4.1.3.18 | NZ_CP032707_1_1284539_1282872 and NZ_CP032707_1_1406975_1405965 | -
glycine synthase | NAD + Glycine + Tetrahydrofolate → CO2 + NH3 + NADH + 5-10-Methylenetetrahydrofolate | cytosol | 1.4.4.2 | (NZ_CP032707_1_432866_434203 and NZ_CP032707_1_434333_435772) or NZ_CP032707_1_1403805_1402423 or NZ_CP032707_1_2652733_2651330 or NZ_CP032707_1_431191_432282 or NZ_CP032707_1_834481_833090 | -
Dihydrolipoamide:NAD+ oxidoreductase | NAD + Dihydrolipoamide ⇌ H+ + NADH + Lipoamide | cytosol | 1.8.1.4, 1.6.4.3 | NZ_CP032707_1_1403805_1402423 or NZ_CP032707_1_2652733_2651330 or NZ_CP032707_1_834481_833090 | -
pyruvate:[dihydrolipoyllysine-residue acetyltransferase]-lipoyllysine 2-oxidoreductase (decarboxylating, acceptor-acetylating) | H+ + Pyruvate + Lipoamide → CO2 + S-Acetyldihydrolipoamide | cytosol | 1.2.4.1 | NZ_CP032707_1_1406975_1405965 | -
2-oxoadipate dehydrogenase complex | H+ + NAD + CoA + 2-Oxoadipate → CO2 + NADH + Glutaryl-CoA | cytosol | 1.2.4.2 | NZ_CP032707_1_992495_989508 or NZ_CP032707_1_1403805_1402423 or NZ_CP032707_1_2652733_2651330 or NZ_CP032707_1_834481_833090 or NZ_CP032707_1_989143_987983 | -
dihydrolipoylprotein:NAD+ oxidoreductase | NAD + Dihydrolipolprotein ⇌ H+ + NADH + Lipoylprotein | cytosol | 1.8.1.4, 1.6.4.3 | NZ_CP032707_1_1403805_1402423 or NZ_CP032707_1_2652733_2651330 or NZ_CP032707_1_834481_833090 | -
2-Oxoglutarate dehydrogenase complex | NAD + CoA + 2-Oxoglutarate → CO2 + NADH + Succinyl-CoA | cytosol | 1.2.4.2 | NZ_CP032707_1_992495_989508 or NZ_CP032707_1_1403805_1402423 or NZ_CP032707_1_2652733_2651330 or NZ_CP032707_1_834481_833090 or NZ_CP032707_1_989143_987983 | -
enzyme N6-(dihydrolipoyl)lysine:NAD+ oxidoreductase | NAD + Dihydrolipoamide-E ⇌ H+ + NADH + Enzyme N6-(lipoyl)lysine | cytosol | 1.8.1.4, 1.6.4.3 | NZ_CP032707_1_1403805_1402423 or NZ_CP032707_1_2652733_2651330 or NZ_CP032707_1_834481_833090 | -